Purine metabolism in Buchnera aphidicola subsp. Baizongia pistaciae (strain Bp)
Subsystem of Path2Models BMID000000141177, a genome-scale metabolic model of Buchnera aphidicola subsp. Baizongia pistaciae (strain Bp). It holds 44 reactions and 43 genes.
The model assigns no subsystems; reactions are grouped by the KEGG pathway of their KEGG reaction, so a group may be only a fragment of its pathway. Arrows are two-way because the pipeline did not curate directions.

1. ATP:pyruvate 2-O-phosphotransferase (MNXR4545_i), EC 2.7.1.40
   pyruvate + ATP ⇌ H(+) + ADP + phosphoenolpyruvate  (intracellular)
   Genes: bbp297 or MetaCyc_BU319_MONOMER

2. GTP:pyruvate 2-O-phosphotransferase (MNXR59149_i), EC 2.7.1.40
   H(+) + pyruvate + GTP ⇌ H(+) + GDP(2-) + phosphoenolpyruvate  (intracellular)
   Genes: bbp297

3. 2'-Deoxyguanosine 5'-diphosphate:oxidized-thioredoxin 2'-oxidoreductase (MNXR55888_i), EC 1.17.4.1
   thioredoxin + GDP(2-) ⇌ thioredoxin disulfide + H2O + dGDP  (intracellular)
   Genes: bbp167 or bbp168 or MetaCyc_BU178_MONOMER or MetaCyc_BU179_MONOMER

4. ATP:dGMP phosphotransferase (MNXR55214_i), EC 2.7.4.12, 2.7.4.8
   dGDP + ADP ⇌ ATP + dGMP(2-)  (intracellular)
   Genes: bbp385 or MetaCyc_BU434_MONOMER

5. dGTP:pyruvate 2-O-phosphotransferase (MNXR59293_i), EC 2.7.1.40
   pyruvate + dGTP(3-) ⇌ H(+) + dGDP + phosphoenolpyruvate  (intracellular)
   Genes: bbp297

6. ATP:dGDP phosphotransferase (MNXR55762_i), EC 2.7.4.6
   H(+) + ATP + dGDP ⇌ dGTP(3-) + ADP  (intracellular)
   Genes: bbp297 or MetaCyc_BU484_MONOMER

7. Deoxyguanosine 5'-triphosphate:DNA deoxynucleotidyltransferase (DNA-directed) (MNXR14583_i), EC 2.7.7.7
   diphosphate(3-) + DNA ⇌ dGTP(3-) + DNA  (intracellular)
   Genes: bbp011 or bbp220 or bbp230 or bbp324 or bbp382 or bbp396 or bbp425

8. Deoxyadenosine 5'-triphosphate:DNA deoxynucleotidyltransferase (DNA-directed) (MNXR14582_i), EC 2.7.7.7
   diphosphate(3-) + DNA ⇌ dATP + DNA  (intracellular)
   Genes: bbp011 or bbp220 or bbp230 or bbp324 or bbp382 or bbp396 or bbp425

9. dATP:pyruvate 2-O-phosphotransferase (MNXR59224_i), EC 2.7.1.40
   pyruvate + dATP ⇌ H(+) + dADP + phosphoenolpyruvate  (intracellular)
   Genes: bbp297

10. 2'-Deoxyadenosine 5'-diphosphate:oxidized-thioredoxin 2'-oxidoreductase (MNXR55886_i), EC 1.17.4.1
   thioredoxin + ADP ⇌ thioredoxin disulfide + H2O + dADP  (intracellular)
   Genes: bbp167 or bbp168 or MetaCyc_BU178_MONOMER or MetaCyc_BU179_MONOMER

11. ATP:dAMP phosphotransferase (MNXR55198_i), EC 2.7.4.11, 2.7.4.3
   dADP + ADP ⇌ ATP + dAMP  (intracellular)
   Genes: bbp428

12. ATP:dADP phosphotransferase (MNXR55765_i), EC 2.7.4.6
   ATP + dADP ⇌ dATP + ADP  (intracellular)
   Genes: bbp297 or MetaCyc_BU484_MONOMER

13. IMP:L-aspartate ligase (GDP-forming) (MNXR54990_i), EC 6.3.4.4
   H(+) + IMP(2-) + L-aspartate(1-) + GTP ⇌ 2 H(+) + GDP(2-) + N(6)-(1,2-dicarboxylatoethyl)-AMP(4-) + phosphate  (intracellular)
   Genes: bbp511 or MetaCyc_BU566_MONOMER

14. N6-(1,2-dicarboxyethyl)AMP AMP-lyase (fumarate-forming) (MNXR514_i), EC 4.3.2.2
   AMP + fumarate(2-) ⇌ N(6)-(1,2-dicarboxylatoethyl)-AMP(4-)  (intracellular)
   Genes: bbp244 or MetaCyc_BU263_MONOMER

15. ATP:GMP phosphotransferase (MNXR55568_i), EC 2.7.4.8
   H(+) + GMP(3-) + ATP ⇌ GDP(2-) + ADP  (intracellular)
   Genes: bbp385 or MetaCyc_BU434_MONOMER

16. polyribonucleotide:phosphate guanylyltransferase (MNXR59154_i), EC 2.7.7.8
   A 3'-phosphopolynucleotide + phosphate ⇌ GDP(2-) + A 3'-phosphopolynucleotide  (intracellular)
   Genes: bbp336

17. polyribonucleotide:phosphate adenylyltransferase (MNXR59152_i), EC 2.7.7.8
   A 3'-phosphopolynucleotide + phosphate ⇌ A 3'-phosphopolynucleotide + ADP  (intracellular)
   Genes: bbp336

18. ATP:polynucleotide adenylyltransferase (MNXR59150_i), EC 2.7.7.19, 2.7.7.48, 2.7.7.6
   ATP + A 3'-phosphopolynucleotide ⇌ diphosphate(3-) + A 3'-phosphopolynucleotide  (intracellular)
   Genes: bbp034 or bbp035 or bbp442

19. GTP:RNA guanylyltransferase (DNA-directed) (MNXR59156_i), EC 2.7.7.48, 2.7.7.6
   A 3'-phosphopolynucleotide + GTP ⇌ diphosphate(3-) + A 3'-phosphopolynucleotide  (intracellular)
   Genes: bbp034 or bbp035 or bbp442

20. XMP:pyrophosphate phosphoribosyltransferase (MNXR56050_i), EC 2.4.2.22, 2.4.2.8
   9H-xanthine + 5-phosphoribosyl diphosphate ⇌ diphosphate(3-) + 5'-xanthylate(2-)  (intracellular)
   Genes: bbp232 or MetaCyc_BU251_MONOMER

21. GMP:diphosphate 5-phospho-alpha-D-ribosyltransferase (MNXR55611_i), EC 2.4.2.22, 2.4.2.7, 2.4.2.8
   guanine + 5-phosphoribosyl diphosphate ⇌ diphosphate(3-) + GMP(3-)  (intracellular)
   Genes: bbp232 or MetaCyc_BU195_MONOMER

22. inosine-5'-phosphate:NADP+ oxidoreductase (aminating) (MNXR2787_i), EC 1.6.6.8, 1.7.1.7
   2 H(+) + GMP(3-) + NADPH ⇌ IMP(2-) + NH4(+) + NADP(+)  (intracellular)
   Genes: bbp188 or MetaCyc_BU204_MONOMER

23. IMP 1,2-hydrolase (decyclizing) (MNXR3099_i), EC 2.1.2.3, 3.5.4.10
   IMP(2-) + H2O ⇌ 5-formamido-1-(5-phospho-D-ribosyl)imidazole-4-carboxamide(2-)  (intracellular)
   Genes: bbp032 or MetaCyc_BU031_MONOMER

24. 10-Formyltetrahydrofolate:5'-phosphoribosyl-5-amino-4-imidazolecarboxamide formyltransferase (MNXR588_i), EC 2.1.2.3
   10-formyltetrahydrofolate(2-) + 5-amino-1-(5-phospho-D-ribosyl)imidazole-4-carboxamide(2-) ⇌ 5-formamido-1-(5-phospho-D-ribosyl)imidazole-4-carboxamide(2-) + (6S)-5,6,7,8-tetrahydrofolate  (intracellular)
   Genes: bbp032 or MetaCyc_BU031_MONOMER

25. 5-formaminoimidazole-4-carboxamide-1-beta-D-ribofuranosyl 5'-monophosphate synthetase (MNXR589_i), EC 6.3.4.-
   ATP + 5-amino-1-(5-phospho-D-ribosyl)imidazole-4-carboxamide(2-) + formate ⇌ 5-formamido-1-(5-phospho-D-ribosyl)imidazole-4-carboxamide(2-) + ADP + phosphate  (intracellular)
   Genes: bbp032

26. 10-Formyltetrahydrofolate:5'-phosphoribosylglycinamide formyltransferase (MNXR2551_i), EC 2.1.2.2
   H(+) + N(2)-formyl-N(1)-(5-phospho-D-ribosyl)glycinamide(2-) + (6S)-5,6,7,8-tetrahydrofolate ⇌ 10-formyltetrahydrofolate(2-) + N(1)-(5-phospho-D-ribosyl)glycinamide(1-)  (intracellular)
   Genes: bbp032

27. IMP:diphosphate phospho-D-ribosyltransferase (MNXR55640_i), EC 2.4.2.8
   hypoxanthine + 5-phosphoribosyl diphosphate ⇌ diphosphate(3-) + IMP(2-)  (intracellular)
   Genes: MetaCyc_BU195_MONOMER

28. ATP:sulfate adenylyltransferase (MNXR4764_i), EC 2.7.7.4
   H(+) + ATP + sulfate ⇌ diphosphate(3-) + adenosine 5'-phosphosulfate  (intracellular)
   Genes: MetaCyc_BU423_MONOMER or MetaCyc_BU424_MONOMER

29. ATP:adenylylsulfate 3'-phosphotransferase (MNXR513_i), EC 2.7.1.25
   H(+) + 3'-phosphoadenosine-5'-phosphosulfate + ADP ⇌ adenosine 5'-phosphosulfate + ATP  (intracellular)
   Genes: MetaCyc_BU422_MONOMER

30. ATP:GDP phosphotransferase (MNXR55757_i), EC 2.7.4.6, 2.7.4.8
   H(+) + GTP + ADP ⇌ ATP + GDP(2-)  (intracellular)
   Genes: bbp297 or MetaCyc_BU484_MONOMER

31. ATP:D-ribose-5-phosphate diphosphotransferase (MNXR55861_i), EC 2.7.6.1
   H(+) + AMP + 5-phosphoribosyl diphosphate ⇌ ATP + D-ribose 5-phosphate  (intracellular)
   Genes: bbp159 or MetaCyc_BU169_MONOMER

32. D-Ribose 1,5-phosphomutase (MNXR55844_i), EC 5.4.2.2, 5.4.2.7
   alpha-D-ribose 1-phosphate(2-) ⇌ D-ribose 5-phosphate  (intracellular)
   Genes: bbp484 or MetaCyc_BU542_MONOMER

33. 1-(5'-Phosphoribosyl)-5-amino-4-(N-succinocarboxamide)-imidazole AMP-lyase (MNXR515_i), EC 4.3.2.2
   (2S)-2-[5-amino-1-(5-O-phosphonato-beta-D-ribosyl)imidazole-4-carboxamido]succinate ⇌ 5-amino-1-(5-phospho-D-ribosyl)imidazole-4-carboxamide(2-) + fumarate(2-)  (intracellular)
   Genes: bbp244 or MetaCyc_BU263_MONOMER

34. ATP:AMP phosphotransferase (MNXR479_i), EC 2.7.4.3
   AMP + ATP ⇌ 2 ADP  (intracellular)
   Genes: bbp428 or MetaCyc_BU484_MONOMER

35. Deoxyinosine:orthophosphate ribosyltransferase (MNXR4527_i), EC 2.4.2.1, 2.4.2.4
   hypoxanthine + 2-deoxy-alpha-D-ribose 1-phosphate(2-) ⇌ phosphate + 2'-deoxyinosine  (intracellular)
   Genes: bbp483 or MetaCyc_BU541_MONOMER

36. Adenosine:phosphate alpha-D-ribosyltransferase (MNXR4522_i), EC 2.4.2.1, 2.4.2.28
   adenosine + phosphate ⇌ adenine + alpha-D-ribose 1-phosphate(2-)  (intracellular)
   Genes: bbp483 or MetaCyc_BU541_MONOMER

37. Deoxyadenosine:orthophosphate ribosyltransferase (MNXR4523_i), EC 2.4.2.1, 2.4.2.4
   adenine + 2-deoxy-alpha-D-ribose 1-phosphate(2-) ⇌ 2'-deoxyadenosine + phosphate  (intracellular)
   Genes: bbp483 or MetaCyc_BU541_MONOMER

38. Adenosine ribohydrolase (MNXR56080_i), EC 3.2.2.1, 3.2.2.7, 3.2.2.8
   H2O + adenosine ⇌ adenine + beta-D-ribose  (intracellular)
   Genes: bbp483

39. Xanthosine:orthophosphate ribosyltransferase (MNXR4528_i), EC 2.4.2.-, 2.4.2.1
   9H-xanthine + alpha-D-ribose 1-phosphate(2-) ⇌ xanthosine + phosphate  (intracellular)
   Genes: bbp483

40. inosine:phosphate alpha-D-ribosyltransferase (MNXR4526_i), EC 2.4.2.1, 2.4.2.15, 2.4.2.44
   hypoxanthine + alpha-D-ribose 1-phosphate(2-) ⇌ inosine + phosphate  (intracellular)
   Genes: bbp483 or MetaCyc_BU541_MONOMER

41. guanosine:phosphate alpha-D-ribosyltransferase (MNXR4524_i), EC 2.4.2.1, 2.4.2.15
   guanine + alpha-D-ribose 1-phosphate(2-) ⇌ guanosine + phosphate  (intracellular)
   Genes: bbp483 or MetaCyc_BU541_MONOMER

42. Deoxyguanosine:orthophosphate ribosyltransferase (MNXR4525_i), EC 2.4.2.1, 2.4.2.4
   guanine + 2-deoxy-alpha-D-ribose 1-phosphate(2-) ⇌ 2'-deoxyguanosine + phosphate  (intracellular)
   Genes: bbp483 or MetaCyc_BU541_MONOMER

43. P1,P4-bis(5'-adenosyl)-tetraphosphate nucleotidebisphosphohydrolase (MNXR734_i), EC 3.6.1.41
   2 H(+) + 2 ADP ⇌ P(1),P(4)-bis(5'-adenosyl) tetraphosphate(4-) + H2O  (intracellular)
   Genes: bbp132 or MetaCyc_BU142_MONOMER

44. ATP:ADP phosphatransferase (MNXR883_i), EC 2.4.2.12, 2.7.4.6, 3.6.4.10
   ATP + ADP ⇌ ATP + ADP  (intracellular)
   Genes: bbp297

Genes: bbp297, MetaCyc_BU319_MONOMER, bbp159, MetaCyc_BU169_MONOMER, bbp484, MetaCyc_BU542_MONOMER, bbp167, bbp168, MetaCyc_BU178_MONOMER, MetaCyc_BU179_MONOMER, bbp032, MetaCyc_BU031_MONOMER, bbp244, MetaCyc_BU263_MONOMER, bbp336, bbp034, bbp035, bbp442, bbp011, bbp220, bbp230, bbp324, bbp382, bbp396, bbp425, bbp428, MetaCyc_BU484_MONOMER, bbp511, MetaCyc_BU566_MONOMER, bbp483, MetaCyc_BU541_MONOMER, bbp188, MetaCyc_BU204_MONOMER, bbp385, MetaCyc_BU434_MONOMER, bbp132, MetaCyc_BU142_MONOMER, bbp232, MetaCyc_BU251_MONOMER, MetaCyc_BU195_MONOMER, MetaCyc_BU422_MONOMER, MetaCyc_BU423_MONOMER, MetaCyc_BU424_MONOMER